One subsystem of Pichia pastoris (DTUBiobuilder-2021/Pheast), a genome-scale metabolic model of Komagataella pastoris: 35 reactions and 5 genes.

- (Glc)3(GlcNAc)2(Man)9(PP-Dol)1 + Alb-Redhill => Dolichyl phosphate_C20H37O4P(C5H8)n + Alb-Redhill-(Glc)3(GlcNAc)2(Man)9 in the ER. Alb-Redhill glycosylation, encoded by PAS_chr1-4_0685.
- H2O_H2O + Alb-Redhill-(Glc)3(GlcNAc)2(Man)9 => D-Glucose_C6H12O6 + Alb-Redhill-(Glc)2(GlcNAc)2(Man)9 in the ER. Alb-Redhill Glucosidase1, encoded by PAS_chr1-1_0215.
- H2O_H2O + Alb-Redhill-(Glc)2(GlcNAc)2(Man)9 => D-Glucose_C6H12O6 + Alb-Redhill-(Glc)1(GlcNAc)2(Man)9 in the ER. Alb-Redhill Glucosidase2, encoded by PAS_chr2-1_0778.
- H2O_H2O + Alb-Redhill-(Glc)1(GlcNAc)2(Man)9 => D-Glucose_C6H12O6 + Alb-Redhill-(GlcNAc)2(Man)9 in the ER. Alb-Redhill Glucosidase3, encoded by PAS_chr2-1_0778.
- H2O_H2O + Alb-Redhill-(GlcNAc)2(Man)9 => D-Mannose_C6H12O6 + Alb-Redhill-(GlcNAc)2(Man)8 in the ER. Alb-Redhill mannosidase, encoded by PAS_chr2-1_0753.
- (Glc)3(GlcNAc)2(Man)9(PP-Dol)1 + INF => Dolichyl phosphate_C20H37O4P(C5H8)n + INF-(Glc)3(GlcNAc)2(Man)9 in the ER. INF glycosylation, encoded by PAS_chr1-4_0685.
- H2O_H2O + INF-(Glc)3(GlcNAc)2(Man)9 => D-Glucose_C6H12O6 + INF-(Glc)2(GlcNAc)2(Man)9 in the ER. INF Glucosidase1, encoded by PAS_chr1-1_0215.
- H2O_H2O + INF-(Glc)2(GlcNAc)2(Man)9 => D-Glucose_C6H12O6 + INF-(Glc)1(GlcNAc)2(Man)9 in the ER. INF Glucosidase2, encoded by PAS_chr2-1_0778.
- H2O_H2O + INF-(Glc)1(GlcNAc)2(Man)9 => D-Glucose_C6H12O6 + INF-(GlcNAc)2(Man)9 in the ER. INF Glucosidase3, encoded by PAS_chr2-1_0778.
- H2O_H2O + INF-(GlcNAc)2(Man)9 => D-Mannose_C6H12O6 + INF-(GlcNAc)2(Man)8 in the ER. INF mannosidase, encoded by PAS_chr2-1_0753.
- (Glc)3(GlcNAc)2(Man)9(PP-Dol)1 + hIL4 => Dolichyl phosphate_C20H37O4P(C5H8)n + hIL4-(Glc)3(GlcNAc)2(Man)9 in the ER. hIL4 glycosylation, encoded by PAS_chr1-4_0685.
- H2O_H2O + hIL4-(Glc)3(GlcNAc)2(Man)9 => D-Glucose_C6H12O6 + hIL4-(Glc)2(GlcNAc)2(Man)9 in the ER. hIL4 Glucosidase1, encoded by PAS_chr1-1_0215.
- H2O_H2O + hIL4-(Glc)2(GlcNAc)2(Man)9 => D-Glucose_C6H12O6 + hIL4-(Glc)1(GlcNAc)2(Man)9 in the ER. hIL4 Glucosidase2, encoded by PAS_chr2-1_0778.
- H2O_H2O + hIL4-(Glc)1(GlcNAc)2(Man)9 => D-Glucose_C6H12O6 + hIL4-(GlcNAc)2(Man)9 in the ER. hIL4 Glucosidase3, encoded by PAS_chr2-1_0778.
- H2O_H2O + hIL4-(GlcNAc)2(Man)9 => D-Mannose_C6H12O6 + hIL4-(GlcNAc)2(Man)8 in the ER. hIL4 mannosidase, encoded by PAS_chr2-1_0753.
- 2 (Glc)3(GlcNAc)2(Man)9(PP-Dol)1 + chy => 2 Dolichyl phosphate_C20H37O4P(C5H8)n + chy-(Glc)3(GlcNAc)2(Man)9 in the ER. chy glycosylation, encoded by PAS_chr1-4_0685.
- 2 H2O_H2O + chy-(Glc)3(GlcNAc)2(Man)9 => 2 D-Glucose_C6H12O6 + chy-(Glc)2(GlcNAc)2(Man)9 in the ER. chy Glucosidase1, encoded by PAS_chr1-1_0215.
- 2 H2O_H2O + chy-(Glc)2(GlcNAc)2(Man)9 => 2 D-Glucose_C6H12O6 + chy-(Glc)1(GlcNAc)2(Man)9 in the ER. chy Glucosidase2, encoded by PAS_chr2-1_0778.
- 2 H2O_H2O + chy-(Glc)1(GlcNAc)2(Man)9 => 2 D-Glucose_C6H12O6 + chy-(GlcNAc)2(Man)9 in the ER. chy Glucosidase3, encoded by PAS_chr2-1_0778.
- 2 H2O_H2O + chy-(GlcNAc)2(Man)9 => 2 D-Mannose_C6H12O6 + chy-(GlcNAc)2(Man)8 in the ER. chy mannosidase, encoded by PAS_chr2-1_0753.
- 3 (Glc)3(GlcNAc)2(Man)9(PP-Dol)1 + epo => 3 Dolichyl phosphate_C20H37O4P(C5H8)n + epo-(Glc)3(GlcNAc)2(Man)9 in the ER. epo glycosylation, encoded by PAS_chr1-4_0685.
- 3 H2O_H2O + epo-(Glc)3(GlcNAc)2(Man)9 => 3 D-Glucose_C6H12O6 + epo-(Glc)2(GlcNAc)2(Man)9 in the ER. epo Glucosidase1, encoded by PAS_chr1-1_0215.
- 3 H2O_H2O + epo-(Glc)2(GlcNAc)2(Man)9 => 3 D-Glucose_C6H12O6 + epo-(Glc)1(GlcNAc)2(Man)9 in the ER. epo Glucosidase2, encoded by PAS_chr2-1_0778.
- 3 H2O_H2O + epo-(Glc)1(GlcNAc)2(Man)9 => 3 D-Glucose_C6H12O6 + epo-(GlcNAc)2(Man)9 in the ER. epo Glucosidase3, encoded by PAS_chr2-1_0778.
- 3 H2O_H2O + epo-(GlcNAc)2(Man)9 => 3 D-Mannose_C6H12O6 + epo-(GlcNAc)2(Man)8 in the ER. epo mannosidase, encoded by PAS_chr2-1_0753.
- 4 (Glc)3(GlcNAc)2(Man)9(PP-Dol)1 + PGHS => 4 Dolichyl phosphate_C20H37O4P(C5H8)n + PGHS-(Glc)3(GlcNAc)2(Man)9 in the ER. PGHS glycosylation, encoded by PAS_chr1-4_0685.
- 4 H2O_H2O + PGHS-(Glc)2(GlcNAc)2(Man)9 => 4 D-Glucose_C6H12O6 + PGHS-(Glc)1(GlcNAc)2(Man)9 in the ER. PGHS Glucosidase2, encoded by PAS_chr2-1_0778.
- 4 H2O_H2O + PGHS-(Glc)1(GlcNAc)2(Man)9 => 4 D-Glucose_C6H12O6 + PGHS-(GlcNAc)2(Man)9 in the ER. PGHS Glucosidase3, encoded by PAS_chr2-1_0778.
- 4 H2O_H2O + PGHS-(GlcNAc)2(Man)9 => 4 D-Mannose_C6H12O6 + PGHS-(GlcNAc)2(Man)8 in the ER. PGHS mannosidase, encoded by PAS_chr2-1_0753.
- GDP-D-mannose_C16H25N5O16P2 + Alb-Redhill-(GlcNAc)2(Man)8 => GDP_C10H15N5O11P2 + Alb-Redhill-(GlcNAc)2(Man)9 in the golgi. Alb-Redhill Mannosyltransferase1, encoded by PAS_chr1-3_0251.
- GDP-D-mannose_C16H25N5O16P2 + INF-(GlcNAc)2(Man)8 => GDP_C10H15N5O11P2 + INF-(GlcNAc)2(Man)9 in the golgi. INF Mannosyltransferase1, encoded by PAS_chr1-3_0251.
- GDP-D-mannose_C16H25N5O16P2 + hIL4-(GlcNAc)2(Man)8 => GDP_C10H15N5O11P2 + hIL4-(GlcNAc)2(Man)9 in the golgi. hIL4 Mannosyltransferase1, encoded by PAS_chr1-3_0251.
- 2 GDP-D-mannose_C16H25N5O16P2 + chy-(GlcNAc)2(Man)8 => 2 GDP_C10H15N5O11P2 + chy-(GlcNAc)2(Man)9 in the golgi. chy Mannosyltransferase1, encoded by PAS_chr1-3_0251.
- 3 GDP-D-mannose_C16H25N5O16P2 + epo-(GlcNAc)2(Man)8 => 3 GDP_C10H15N5O11P2 + epo-(GlcNAc)2(Man)9 in the golgi. epo Mannosyltransferase1, encoded by PAS_chr1-3_0251.
- 4 GDP-D-mannose_C16H25N5O16P2 + PGHS-(GlcNAc)2(Man)8 => 4 GDP_C10H15N5O11P2 + PGHS-(GlcNAc)2(Man)9 in the golgi. PGHS Mannosyltransferase1, encoded by PAS_chr1-3_0251.

Genes: PAS_chr1-4_0685, PAS_chr1-1_0215, PAS_chr2-1_0778, PAS_chr2-1_0753, PAS_chr1-3_0251

Subsystem: Native N-glycosylation processing